Cardiolipin Biosynthesis CL(i-12:0/i-12:0/13:0/a-21:0) (SMP0375822)

Organism: Homo sapiens
Category: Metabolite Pathway / Metabolic

Description:
Cardiolipin (CL) is an important component of the inner mitochondrial membrane where it constitutes about 20% of the total lipid composition. It is essential for the optimal function of numerous enzymes that are involved in mitochondrial energy metabolism (Wikipedia). Cardiolipin biosynthesis occurs mainly in the mitochondria, but there also exists an alternative synthesis route for CDP-diacylglycerol that takes place in the endoplasmic reticulum. This second route may supplement this pathway. All membrane-localized enzymes are coloured dark green in the image. First, dihydroxyacetone phosphate (or glycerone phosphate) from glycolysis is used by the cytosolic enzyme glycerol-3-phosphate dehydrogenase [NAD(+)] to synthesize sn-glycerol 3-phosphate. Second, the mitochondrial outer membrane enzyme glycerol-3-phosphate acyltransferase esterifies an acyl-group to the sn-1 position of sn-glycerol 3-phosphate to form 1-acyl-sn-glycerol 3-phosphate (lysophosphatidic acid or LPA). Third, the enzyme 1-acyl-sn-glycerol-3-phosphate acyltransferase converts LPA into phosphatidic acid (PA or 1,2-diacyl-sn-glycerol 3-phosphate) by esterifying an acyl-group to the sn-2 position of the glycerol backbone. PA is then transferred to the inner mitochondrial membrane to continue cardiolipin synthesis. Fourth, magnesium-dependent phosphatidate cytidylyltransferase catalyzes the conversion of PA into CDP-diacylglycerol. Fifth, CDP-diacylglycerol--glycerol-3-phosphate 3-phosphatidyltransferase synthesizes phosphatidylglycerophosphate (PGP). Sixth, phosphatidylglycerophosphatase and protein-tyrosine phosphatase dephosphorylates PGP to form phosphatidylglycerol (PG). Last, cardiolipin synthase catalyzes the synthesis of cardiolipin by transferring a phosphatidyl group from a second CDP-diacylglycerol to PG. It requires a divalent metal cation cofactor.

Reactions among these elements:
1. Dihydroxyacetone phosphate + NADH => Glycerol 3-phosphate + NAD; enzyme: Glycerol-3-phosphate dehydrogenase [NAD(+)], cytoplasmic (GPD1)
2. Isododecanoyl-CoA + Glycerol 3-phosphate => Coenzyme A + LysoPA(i-12:0/0:0); enzyme: Glycerol-3-phosphate acyltransferase (GPAM)
3. LysoPA(i-12:0/0:0) + Isododecanoyl-CoA => PA(i-12:0/i-12:0) + Coenzyme A; enzyme: 1-Acyl-sn-glycerol-3-phosphate acyltransferase epsilon (AGPAT5)
4. Cytidine triphosphate + PA(i-12:0/i-12:0) => Pyrophosphate + CDP-DG(i-12:0/i-12:0); enzyme: Phosphatidate cytidylyltransferase 2 (CDS2)
5. CDP-DG(i-12:0/i-12:0) + Glycerol 3-phosphate => PGP(i-12:0/i-12:0) + Cytidine monophosphate; enzyme: CDP-diacylglycerol--glycerol-3-phosphate 3-phosphatidyltransferase, mitochondrial (PGS1)

Proteins:
Glycerol-3-phosphate dehydrogenase [NAD(+)], cytoplasmic (GPD1, P21695); 1-Acyl-sn-glycerol-3-phosphate acyltransferase epsilon (AGPAT5, Q9NUQ2); Phosphatidate cytidylyltransferase 2 (CDS2, O95674); CDP-diacylglycerol--glycerol-3-phosphate 3-phosphatidyltransferase, mitochondrial (PGS1, Q32NB8); Phosphatidylglycerophosphatase and protein-tyrosine phosphatase 1 (PTPMT1, Q8WUK0); Cardiolipin synthase (CRLS1, Q9UJA2); Glycerol-3-phosphate acyltransferase

Genes in the diagram:
GPAM

Metabolites:
CDP-DG(i-12:0/i-12:0); Coenzyme A; Cytidine monophosphate; Cytidine triphosphate; Dihydroxyacetone phosphate; Glycerol 3-phosphate; Hydrogen Ion; Isododecanoyl-CoA; LysoPA(i-12:0/0:0); NAD; NADH; PA(i-12:0/i-12:0); PG(16:0/16:0); PGP(i-12:0/i-12:0); Phosphate; Pyrophosphate; Water

References:
PMID 16678169, PMID 21173190, PMID 22409430, PMID 18238778, PMID 24549054, PMID 7772607, PMID 14702039, PMID 17974005